One subsystem of Lreu_draft_3_refined_part03 (Lactobacillus_reuteri_MM41A_GEM), a genome-scale metabolic model of Limosilactobacillus reuteri: 11 reactions and 15 genes.
The model file names no subsystems; reactions are grouped by the subsystem or pathway that their identifiers have in BiGG, VMH, KEGG or MetaCyc, so a group may be only a fragment of its pathway.

1. dihydrofolate reductase
   7,8-Dihydrofolate + NADP+ ⇌ Folate + H+ + NADPH  (cytosol)
   Genes: MBLCLPDI_00858

2. Formate-tetrahydrofolate ligase, EC 6.3.4.3
   ATP + Formate + 5,6,7,8-Tetrahydrofolate → 10-Formyltetrahydrofolate + ADP + Phosphate  (cytosol)
   Genes: MBLCLPDI_00137

3. Methenyltetrahydrofolate cyclohydrolase, EC 3.5.4.9
   H2O + 5,10-Methenyltetrahydrofolate ⇌ 10-Formyltetrahydrofolate + H+  (cytosol)
   Genes: MBLCLPDI_01316

4. Glycine Cleavage System, EC 1.4.4.2, 1.8.1.4, 2.1.2.10
   Glycine + NAD+ + 5,6,7,8-Tetrahydrofolate → CO2 + 5,10-Methylenetetrahydrofolate + NADH + Ammonium  (cytosol)
   Genes: MBLCLPDI_00716 and b2904_missing and b2903_missing and b2905_missing

5. Methylenetetrahydrofolate dehydrogenase (NADP), EC 1.5.1.5
   5,10-Methylenetetrahydrofolate + NADP+ ⇌ 5,10-Methenyltetrahydrofolate + NADPH  (cytosol)
   Genes: MBLCLPDI_01316

6. Tetrahydrofolate aminomethyltransferase, EC 2.1.2.10
   H2O + 5,10-Methenyltetrahydrofolate → 5-Formyltetrahydrofolate + H+  (cytosol)
   Genes: MBLCLPDI_00504

7. 5-formyltetrahydrofolate cyclo-ligase, EC 6.3.3.2
   5-Formyltetrahydrofolate + ATP → ADP + 5,10-Methenyltetrahydrofolate + Phosphate  (cytosol)
   Genes: MBLCLPDI_01298 or MBLCLPDI_01344

8. 2-amino-4-hydroxy-6-hydroxymethyldihydropteridine diphosphokinase
   2 Amino 4 hydroxy 6 hydroxymethyl 7 8 dihydropteridine + ATP → 2 Amino 4 hydroxy 6 hydroxymethyl 7 8 dihydropteridine diphosphate + AMP + H+  (cytosol)
   Genes: MBLCLPDI_01414 or MBLCLPDI_01415

9. Dihydropteroate synthase, EC 2.5.1.15
   2 Amino 4 hydroxy 6 hydroxymethyl 7 8 dihydropteridine diphosphate + 4-Aminobenzoate → Dihydropteroate + Diphosphate  (cytosol)
   Genes: MBLCLPDI_01411

10. TetrahydrofolateL glutamate gamma ligase  ADP forming, EC 6.3.2.17
   ATP + L-Glutamate + 5,6,7,8-Tetrahydrofolate ⇌ ADP + H+ + Phosphate + Tetrahydrofolyl Glu 2  (cytosol)
   Genes: MBLCLPDI_01413 or MBLCLPDI_00560

11. Unk 49
   2-Amino-4-hydroxy-6-(erythro-1,2,3-trihydroxypropyl)dihydropteridine triphosphate + 2 H2O → 2-Amino-4-hydroxy-6-(D-erythro-1,2,3-trihydroxypropyl)-7,8-dihydropteridine + H+ + Phosphate + Diphosphate  (cytosol)

Subsystem: Folate Metabolism